Pathway: Biosynthesis of secondary metabolites - Halomonas sp. A020 (part 2 of 3)
KEGG pathway haaz01110
Organism: Halomonas sp. A020 (Prokaryotes > Bacteria > other Gammaproteobacteria > Halomonas)
Projected from a reference pathway through KEGG orthologs, so not all of it need apply to this organism.

[Photorespiration (module M00532, partly present)]
(8) Hydroxypyruvate <=> D-Glycerate. D-Glycerate + NAD+ <=> Hydroxypyruvate + NADH + H+ (R01388, EC 1.1.1.29, 1.1.1.81). Catalysed by glycerate dehydrogenase: hprA (HaloA020_30630); glyoxylate/hydroxypyruvate reductase: HaloA020_03500. Alternatively: D-Glycerate + NADP+ <=> Hydroxypyruvate + NADPH + H+ (R01392, EC 1.1.1.79, 1.1.1.81). Catalysed by glyoxylate/hydroxypyruvate reductase: HaloA020_03500.
(9) D-Glycerate <=> 3-Phospho-D-glycerate. Reaction R01514. No gene is listed for this step.
(10) From the product of step 7: Glycine <=> Ammonia. Glycine + Tetrahydrofolate + NAD+ <=> 5,10-Methylenetetrahydrofolate + Ammonia + CO2 + NADH + H+ (R01221, EC 1.4.1.27). Catalysed by glycine cleavage system P protein (glycine dehydrogenase): gcvP (HaloA020_30980); dihydrolipoyl dehydrogenase: lpdG (HaloA020_21960); glycine cleavage system T protein (aminomethyltransferase): HaloA020_30950; glycine cleavage system H protein: gcvH (HaloA020_30970).

[C5 isoprenoid biosynthesis, non-mevalonate pathway (module M00096, partly present)]
(1) D-Glyceraldehyde 3-phosphate + Pyruvate <=> 1-Deoxy-D-xylulose 5-phosphate. Pyruvate + D-Glyceraldehyde 3-phosphate <=> 1-Deoxy-D-xylulose 5-phosphate + CO2 (R05636, EC 2.2.1.7). Catalysed by 1-deoxy-D-xylulose-5-phosphate synthase: dxs (HaloA020_09240).
(2) 1-Deoxy-D-xylulose 5-phosphate <=> 2-C-Methyl-D-erythritol 4-phosphate. 2-C-Methyl-D-erythritol 4-phosphate + NADP+ <=> 1-Deoxy-D-xylulose 5-phosphate + NADPH + H+ (R05688, EC 1.1.1.267). Catalysed by 1-deoxy-D-xylulose-5-phosphate reductoisomerase: dxr (HaloA020_16330).
(3) 2-C-Methyl-D-erythritol 4-phosphate <=> 4-(Cytidine 5'-diphospho)-2-C-methyl-D-erythritol. 2-C-Methyl-D-erythritol 4-phosphate + CTP <=> 4-(Cytidine 5'-diphospho)-2-C-methyl-D-erythritol + Diphosphate (R05633, EC 2.7.7.60). Catalysed by 2-C-methyl-D-erythritol 4-phosphate cytidylyltransferase: ispD (HaloA020_03150).
(4) 4-(Cytidine 5'-diphospho)-2-C-methyl-D-erythritol <=> 2-Phospho-4-(cytidine 5'-diphospho)-2-C-methyl-D-erythritol. 4-(Cytidine 5'-diphospho)-2-C-methyl-D-erythritol + ATP <=> 2-Phospho-4-(cytidine 5'-diphospho)-2-C-methyl-D-erythritol + ADP (R05634, EC 2.7.1.148). Catalysed by 4-diphosphocytidyl-2-C-methyl-D-erythritol kinase: ispE (HaloA020_23700).
(5) 2-Phospho-4-(cytidine 5'-diphospho)-2-C-methyl-D-erythritol <=> 2-C-Methyl-D-erythritol 2,4-cyclodiphosphate. 2-Phospho-4-(cytidine 5'-diphospho)-2-C-methyl-D-erythritol <=> 2-C-Methyl-D-erythritol 2,4-cyclodiphosphate + CMP (R05637, EC 4.6.1.12). Catalysed by 2-C-methyl-D-erythritol 2,4-cyclodiphosphate synthase: ispF (HaloA020_03140).
(6) 2-C-Methyl-D-erythritol 2,4-cyclodiphosphate <=> 1-Hydroxy-2-methyl-2-butenyl 4-diphosphate. 2-C-Methyl-D-erythritol 2,4-cyclodiphosphate + 2 Reduced ferredoxin <=> 1-Hydroxy-2-methyl-2-butenyl 4-diphosphate + H2O + 2 Oxidized ferredoxin (R08689, EC 1.17.7.1). Catalysed by (E)-4-hydroxy-3-methylbut-2-enyl-diphosphate synthase: ispG (HaloA020_17530). Alternatively: 1-Hydroxy-2-methyl-2-butenyl 4-diphosphate + H2O + Oxidized flavodoxin <=> 2-C-Methyl-D-erythritol 2,4-cyclodiphosphate + Reduced flavodoxin (R10859, EC 1.17.7.3). Catalysed by (E)-4-hydroxy-3-methylbut-2-enyl-diphosphate synthase: ispG.
(7) 1-Hydroxy-2-methyl-2-butenyl 4-diphosphate <=> Isopentenyl diphosphate. 1-Hydroxy-2-methyl-2-butenyl 4-diphosphate + 2 Reduced ferredoxin + 2 H+ <=> Isopentenyl diphosphate + 2 Oxidized ferredoxin + H2O (R05884, EC 1.17.7.4). Catalysed by 4-hydroxy-3-methylbut-2-en-1-yl diphosphate reductase: ispH (HaloA020_06220).
(8) Isopentenyl diphosphate <=> Dimethylallyl diphosphate. Reaction R01123. No gene is listed for this step.

[Lysine biosynthesis, DAP aminotransferase pathway, aspartate => lysine (module M00527, partly present)]
(1) L-Aspartate <=> 4-Phospho-L-aspartate. Reaction R00480 (HaloA020_19010), as in step 1 of module M00018.
(2) 4-Phospho-L-aspartate <=> L-Aspartate 4-semialdehyde. Reaction R02291 (asd-1), as in step 2 of module M00018.
(3) L-Aspartate 4-semialdehyde <=> (2S,4S)-4-Hydroxy-2,3,4,5-tetrahydrodipicolinate. L-Aspartate 4-semialdehyde + Pyruvate <=> (2S,4S)-4-Hydroxy-2,3,4,5-tetrahydrodipicolinate + H2O (R10147, EC 4.3.3.7). Catalysed by 4-hydroxy-tetrahydrodipicolinate synthase: HaloA020_00950, dapA (HaloA020_04610).
(4) (2S,4S)-4-Hydroxy-2,3,4,5-tetrahydrodipicolinate <=> 2,3,4,5-Tetrahydrodipicolinate. 2,3,4,5-Tetrahydrodipicolinate + NAD+ + H2O <=> (2S,4S)-4-Hydroxy-2,3,4,5-tetrahydrodipicolinate + NADH + H+ (R04198, EC 1.17.1.8). Catalysed by 4-hydroxy-tetrahydrodipicolinate reductase: dapB (HaloA020_15070). Alternatively: 2,3,4,5-Tetrahydrodipicolinate + NADP+ + H2O <=> (2S,4S)-4-Hydroxy-2,3,4,5-tetrahydrodipicolinate + NADPH + H+ (R04199, EC 1.17.1.8). Catalysed by 4-hydroxy-tetrahydrodipicolinate reductase: dapB.
(5) 2,3,4,5-Tetrahydrodipicolinate <=> LL-2,6-Diaminoheptanedioate. Reaction R07613. No gene is listed for this step.
(6) LL-2,6-Diaminoheptanedioate <=> meso-2,6-Diaminoheptanedioate (R02735, EC 5.1.1.7). Catalysed by diaminopimelate epimerase: dapF (HaloA020_10330).
(7) meso-2,6-Diaminoheptanedioate <=> L-Lysine. meso-2,6-Diaminoheptanedioate <=> L-Lysine + CO2 (R00451, EC 4.1.1.20). Catalysed by diaminopimelate decarboxylase: HaloA020_02390, lysA (HaloA020_10340).

[Ornithine-ammonia cycle (module M00978, partly present)]
(1) Ammonia <=> L-Glutamine. ATP + L-Glutamate + Ammonia <=> ADP + Orthophosphate + L-Glutamine (R00253, EC 6.3.1.2). Catalysed by glutamine synthetase: HaloA020_14110.
(2) L-Glutamine <=> Carbamoyl phosphate. 2 ATP + L-Glutamine + HCO3- + H2O <=> 2 ADP + Orthophosphate + L-Glutamate + Carbamoyl phosphate (R00575, EC 6.3.5.5). Catalysed by carbamoyl-phosphate synthase large subunit: carB (HaloA020_15100); carbamoyl-phosphate synthase small subunit: carA (HaloA020_15090).
(3) Carbamoyl phosphate <=> L-Citrulline. Carbamoyl phosphate + L-Ornithine <=> Orthophosphate + L-Citrulline (R01398, EC 2.1.3.3). Catalysed by ornithine carbamoyltransferase: argF (HaloA020_24400).
(4) L-Citrulline <=> N-(L-Arginino)succinate. ATP + L-Citrulline + L-Aspartate <=> AMP + Diphosphate + N-(L-Arginino)succinate (R01954, EC 6.3.4.5). Catalysed by argininosuccinate synthase: argG (HaloA020_31420).
(5) N-(L-Arginino)succinate <=> L-Arginine. N-(L-Arginino)succinate <=> Fumarate + L-Arginine (R01086, EC 4.3.2.1). Catalysed by argininosuccinate lyase: argH (HaloA020_10360).
(6) L-Arginine <=> CO2 + Ammonia. Reaction R13308. No gene is listed for this step.

[C10-C20 isoprenoid biosynthesis, bacteria (module M00364, partly present)]
(1) Dimethylallyl diphosphate + Isopentenyl diphosphate <=> Geranyl diphosphate. Dimethylallyl diphosphate + Isopentenyl diphosphate <=> Diphosphate + Geranyl diphosphate (R01658, EC 2.5.1.1). Catalysed by geranylgeranyl diphosphate synthase, type II: HaloA020_09230.
(2) Geranyl diphosphate + Isopentenyl diphosphate <=> trans,trans-Farnesyl diphosphate. Geranyl diphosphate + Isopentenyl diphosphate <=> Diphosphate + trans,trans-Farnesyl diphosphate (R02003, EC 2.5.1.10). Catalysed by geranylgeranyl diphosphate synthase, type II: HaloA020_09230.
(3) trans,trans-Farnesyl diphosphate + Isopentenyl diphosphate <=> Geranylgeranyl diphosphate. trans,trans-Farnesyl diphosphate + Isopentenyl diphosphate <=> Diphosphate + Geranylgeranyl diphosphate (R02061, EC 2.5.1.29). Catalysed by geranylgeranyl diphosphate synthase, type II: HaloA020_09230.

[Tyrosine biosynthesis, chorismate => arogenate => tyrosine (module M00040, partly present)]
(1) Chorismate <=> Prephenate (R01715, EC 5.4.99.5). Catalysed by chorismate mutase / prephenate dehydratase: HaloA020_31180.
(2) Prephenate <=> L-Arogenate. Reaction R01731. No gene is listed for this step.
(3) L-Arogenate <=> L-Tyrosine. L-Arogenate + NAD+ <=> L-Tyrosine + CO2 + NADH + H+ (R00732, EC 1.3.1.43). Catalysed by cyclohexadieny/prephenate dehydrogenase / 3-phosphoshikimate 1-carboxyvinyltransferase: aroA.

[Further reactions]
3-Oxo-OPC8-CoA <=> OPC6-CoA. OPC6-CoA + Acetyl-CoA <=> CoA + 3-Oxo-OPC8-CoA (R07891, EC 2.3.1.16). Catalysed by acetyl-CoA acyltransferase: fadA (HaloA020_25050).
3-Oxo-OPC6-CoA <=> OPC4-CoA. OPC4-CoA + Acetyl-CoA <=> CoA + 3-Oxo-OPC6-CoA (R07895, EC 2.3.1.16). Catalysed by acetyl-CoA acyltransferase: fadA.
3-Oxo-OPC4-CoA <=> (+)-7-Isojasmonic acid CoA. (+)-7-Isojasmonic acid CoA + Acetyl-CoA <=> CoA + 3-Oxo-OPC4-CoA (R07899, EC 2.3.1.16). Catalysed by acetyl-CoA acyltransferase: fadA.
Acetyl-CoA <=> Acetoacetyl-CoA. 2 Acetyl-CoA <=> CoA + Acetoacetyl-CoA (R00238, EC 2.3.1.16, 2.3.1.9). Catalysed by acetyl-CoA C-acetyltransferase: atoB (HaloA020_15270), HaloA020_24780, HaloA020_24960; acetyl-CoA acyltransferase: fadA.
trans-Anhydromevalonate 5-phosphate <=> Isopentenyl phosphate. trans-Anhydromevalonate 5-phosphate <=> Isopentenyl phosphate + CO2 (R12895, EC 4.1.1.126). Catalysed by flavin prenyltransferase: ubiX.
(5S,6S)-6-Amino-5-hydroxycyclohexa-1,3-diene-1-carboxylate <=> (1R,6S)-6-Amino-5-oxocyclohex-2-ene-1-carboxylate (R09707, EC 5.3.3.17). Catalysed by trans-2,3-dihydro-3-hydroxyanthranilate isomerase: HaloA020_07470.
Demethylmenaquinol <=> Menaquinol. Demethylmenaquinol + S-Adenosyl-L-methionine <=> Menaquinol + S-Adenosyl-L-homocysteine (R09736, EC 2.1.1.163). Catalysed by demethylmenaquinone methyltransferase / 2-methoxy-6-polyprenyl-1,4-benzoquinol methylase: ubiE.
D-Fructose 6-phosphate <=> D-Mannose 6-phosphate. D-Mannose 6-phosphate <=> D-Fructose 6-phosphate (R00772, EC 5.3.1.8). Catalysed by mannose-1-phosphate guanylyltransferase / mannose-6-phosphate isomerase: HaloA020_35610.
D-Mannose 6-phosphate <=> D-Mannose 1-phosphate (R01818, EC 5.4.2.8). Catalysed by phosphomannomutase: manB (HaloA020_35600); phosphomannomutase / phosphoglucomutase: algC (HaloA020_16080).
D-Mannose 1-phosphate <=> GDP-mannose. GTP + D-Mannose 1-phosphate <=> Diphosphate + GDP-mannose (R00885, EC 2.7.7.13). Catalysed by mannose-1-phosphate guanylyltransferase: manC (HaloA020_21180); mannose-1-phosphate guanylyltransferase / mannose-6-phosphate isomerase: HaloA020_35610.
Anthraniloyl-CoA <=> 2-Methylquinolin-4-ol. Anthraniloyl-CoA + 2 Malonyl-CoA <=> 2-Methylquinolin-4-ol + 3 CO2 + 3 CoA (R12049, EC 2.3.1.-). Catalysed by acyl carrier protein: acpP1 (HaloA020_33130).
Indoleglycerol phosphate <=> Indole. Indoleglycerol phosphate <=> Indole + D-Glyceraldehyde 3-phosphate (R02340, EC 4.2.1.20). Catalysed by tryptophan synthase alpha chain: trpA_1, trpA_2; tryptophan synthase beta chain: trpB_1, trpB_2.
L-Methionine <=> S-Adenosyl-L-methionine. Orthophosphate + Diphosphate + S-Adenosyl-L-methionine <=> ATP + L-Methionine + H2O (R00177, EC 2.5.1.6). Catalysed by S-adenosylmethionine synthetase: metK (HaloA020_12420).
2-[(2-Aminoethylcarbamoyl)methyl]-2-hydroxybutanedioate <=> 2-[(L-Alanin-3-ylcarbamoyl)methyl]-3-(2-aminoethylcarbamoyl)-2-hydroxypropanoate. ATP + 2-[(2-Aminoethylcarbamoyl)methyl]-2-hydroxybutanedioate + L-2,3-Diaminopropanoate <=> AMP + Diphosphate + 2-[(L-Alanin-3-ylcarbamoyl)methyl]-3-(2-aminoethylcarbamoyl)-2-hydroxypropanoate (R12311, EC 6.3.2.55). Catalysed by 2-[(L-alanin-3-ylcarbamoyl)methyl]-3-(2-aminoethylcarbamoyl)-2-hydroxypropanoate/diaminobutyryl-citryl-ethanolamine synthase: HaloA020_02380.
2-[(L-Alanin-3-ylcarbamoyl)methyl]-3-(2-aminoethylcarbamoyl)-2-hydroxypropanoate <=> Staphyloferrin B. ATP + 2-[(L-Alanin-3-ylcarbamoyl)methyl]-3-(2-aminoethylcarbamoyl)-2-hydroxypropanoate + 2-Oxoglutarate <=> AMP + Diphosphate + Staphyloferrin B (R12312, EC 6.3.2.56). Catalysed by staphyloferrin B/achromobactin synthase: HaloA020_02360.
L-Serine <=> O-Acetyl-L-serine. L-Serine + Acetyl-CoA <=> O-Acetyl-L-serine + CoA (R00586, EC 2.3.1.30). Catalysed by serine O-acetyltransferase: cysE (HaloA020_17610), HaloA020_35620.
Prephenate <=> Phenylpyruvate. Prephenate <=> Phenylpyruvate + H2O + CO2 (R01373, EC 4.2.1.51). Catalysed by chorismate mutase / prephenate dehydratase: HaloA020_31180.
Phenylpyruvate <=> L-Phenylalanine. L-Phenylalanine + 2-Oxoglutarate <=> Phenylpyruvate + L-Glutamate (R00694, EC 2.6.1.1, 2.6.1.9). Catalysed by aspartate aminotransferase: phhC (HaloA020_27180); histidinol-phosphate aminotransferase: hisC, HaloA020_18370.
L-Arogenate <=> L-Phenylalanine. L-Arogenate <=> L-Phenylalanine + H2O + CO2 (R00691, EC 4.2.1.51). Catalysed by chorismate mutase / prephenate dehydratase: HaloA020_31180.
3-Dehydroshikimate <=> 3,4-Dihydroxybenzoate. 3-Dehydroshikimate <=> 3,4-Dihydroxybenzoate + H2O (R01627, EC 4.2.1.118). Catalysed by 3-dehydroshikimate dehydratase: HaloA020_10650.
L-Glutamate + L-Cysteine => gamma-L-Glutamyl-L-cysteine. ATP + L-Glutamate + L-Cysteine <=> ADP + Orthophosphate + gamma-L-Glutamyl-L-cysteine (R00894, EC 6.3.2.2). Catalysed by glutamate---cysteine ligase: gshA (HaloA020_36100).
trans,trans-Farnesyl diphosphate <=> di-trans,poly-cis-Undecaprenyl diphosphate. trans,trans-Farnesyl diphosphate + 8 Isopentenyl diphosphate <=> di-trans,poly-cis-Undecaprenyl diphosphate + 8 Diphosphate (R06447, EC 2.5.1.31). Catalysed by undecaprenyl diphosphate synthase: uppS (HaloA020_16310).
trans,trans-Farnesyl diphosphate <=> all-trans-Octaprenyl diphosphate. trans,trans-Farnesyl diphosphate + 5 Isopentenyl diphosphate <=> all-trans-Octaprenyl diphosphate + 5 Diphosphate (R09248, EC 2.5.1.90). Catalysed by octaprenyl-diphosphate synthase: HaloA020_14430.
Acyl-carrier protein + Malonyl-CoA <=> Malonyl-[acyl-carrier protein]. Malonyl-CoA + Acyl-carrier protein <=> CoA + Malonyl-[acyl-carrier protein] (R01626, EC 2.3.1.39). Catalysed by [acyl-carrier-protein] S-malonyltransferase: HaloA020_33150.
Acetyl-CoA <=> Malonyl-CoA. ATP + Acetyl-CoA + HCO3- <=> ADP + Orthophosphate + Malonyl-CoA (R00742, EC 6.4.1.2). Catalysed by acetyl-CoA carboxylase, biotin carboxylase subunit: accC (HaloA020_31490); acetyl-CoA carboxylase carboxyl transferase subunit alpha: accA_1 (HaloA020_16430); acetyl-CoA carboxylase carboxyl transferase subunit beta: accD (HaloA020_27070); acetyl-CoA carboxylase biotin carboxyl carrier protein: HaloA020_31480.
Acetaldehyde <=> Acetate. Acetaldehyde + NAD+ + H2O <=> Acetate + NADH + H+ (R00710, EC 1.2.1.3). Catalysed by aldehyde dehydrogenase (NAD+): HaloA020_10980.
Acetate <=> Acetyl-CoA. ATP + Acetate + CoA <=> AMP + Diphosphate + Acetyl-CoA (R00235, EC 6.2.1.1). Catalysed by acetyl-CoA synthetase: acsA (HaloA020_04460), HaloA020_24800.
Propanoyl-CoA + Acetyl-CoA <=> 2-Methylacetoacetyl-CoA. Propanoyl-CoA + Acetyl-CoA <=> CoA + 2-Methylacetoacetyl-CoA (R00927, EC 2.3.1.16). Catalysed by acetyl-CoA acyltransferase: fadA.
Acetaldehyde <=> Acetate. Acetaldehyde + NADP+ + H2O <=> Acetate + NADPH + H+ (R00711, EC 1.2.1.-). Catalysed by aldehyde dehydrogenase: exaC (HaloA020_03720).
Malonyl-CoA <=> Dodecanoyl-[acyl-carrier protein]. Malonyl-CoA + Acetyl-CoA <=> Dodecanoyl-[acyl-carrier protein] (R11671). Catalysed by 3-oxoacyl-[acyl-carrier protein] reductase: speA_2 (HaloA020_31610), fabG_2 (HaloA020_33140); [acyl-carrier-protein] S-malonyltransferase: HaloA020_33150.
L-Aspartate <=> Oxaloacetate. L-Aspartate + 2-Oxoglutarate <=> Oxaloacetate + L-Glutamate (R00355, EC 2.6.1.1). Catalysed by aspartate aminotransferase: phhC.
Oxaloacetate <=> Phosphoenolpyruvate. ATP + Oxaloacetate <=> ADP + Phosphoenolpyruvate + CO2 (R00341, EC 4.1.1.49). Catalysed by phosphoenolpyruvate carboxykinase (ATP): pckA (HaloA020_36130).
Pyruvate <=> Phosphoenolpyruvate. ATP + Pyruvate + H2O <=> AMP + Phosphoenolpyruvate + Orthophosphate (R00199, EC 2.7.9.2). Catalysed by pyruvate, water dikinase: ppsA (HaloA020_27550).
Pyruvate <=> Phosphoenolpyruvate. ATP + Pyruvate <=> ADP + Phosphoenolpyruvate (R00200, EC 2.7.1.40). Catalysed by pyruvate kinase: pykA_1 (HaloA020_03900), pykA_2 (HaloA020_25520).
Pyruvate <=> Acetyl-CoA. Pyruvate + CoA + NAD+ <=> Acetyl-CoA + CO2 + NADH + H+ (R00209, EC 1.2.1.104). Catalysed by pyruvate dehydrogenase E1 component: aceE (HaloA020_04540); dihydrolipoyl dehydrogenase: lpdG; pyruvate dehydrogenase E2 component (dihydrolipoyllysine-residue acetyltransferase): aceF (HaloA020_04530).
4-Coumarate <=> 4-Hydroxystyrene. 4-Coumarate <=> 4-Hydroxystyrene + CO2 (R02952, EC 4.1.1.102). Catalysed by flavin prenyltransferase: ubiX.
Sinapyl alcohol <=> Syringyl lignin (R03919, EC 1.11.1.21). Catalysed by catalase-peroxidase: katG (HaloA020_08070).
L-Tyrosine <=> 3-(4-Hydroxyphenyl)pyruvate. L-Tyrosine + 2-Oxoglutarate <=> 3-(4-Hydroxyphenyl)pyruvate + L-Glutamate (R00734, EC 2.6.1.1, 2.6.1.9). Catalysed by aspartate aminotransferase: phhC; histidinol-phosphate aminotransferase: hisC, HaloA020_18370.
Coniferyl alcohol <=> Guaiacyl lignin (R02596, EC 1.11.1.21). Catalysed by catalase-peroxidase: katG.
4-Coumaryl alcohol <=> p-Hydroxyphenyl lignin (R04007, EC 1.11.1.21). Catalysed by catalase-peroxidase: katG.
Dimethylallyl diphosphate <=> tRNA containing 6-isopentenyladenosine. Dimethylallyl diphosphate + tRNA adenine <=> Diphosphate + tRNA containing 6-isopentenyladenosine (R01122, EC 2.5.1.75). Catalysed by tRNA dimethylallyltransferase: miaA (HaloA020_34220).
Dimethylallyl diphosphate <=> 1-Hydroxy-2-methyl-2-butenyl 4-diphosphate. Dimethylallyl diphosphate + 2 Oxidized ferredoxin + H2O <=> 1-Hydroxy-2-methyl-2-butenyl 4-diphosphate + 2 Reduced ferredoxin + 2 H+ (R08210, EC 1.17.7.4). Catalysed by 4-hydroxy-3-methylbut-2-en-1-yl diphosphate reductase: ispH.
Menaquinone <=> Menaquinol. Menaquinone + H+ + NADH <=> Menaquinol + NAD+ (R02964, EC 1.6.5.2). Catalysed by NAD(P)H dehydrogenase (quinone): HaloA020_01680; NAD(P)H dehydrogenase (quinone): HaloA020_00580, HaloA020_30200.
Phylloquinol <=> Phylloquinone. Phylloquinone + NADH + H+ <=> Phylloquinol + NAD+ (R03816, EC 1.6.5.2). Catalysed by NAD(P)H dehydrogenase (quinone): HaloA020_01680; NAD(P)H dehydrogenase (quinone): HaloA020_00580, HaloA020_30200.
L-Valine <=> 3-Methyl-2-oxobutanoic acid. L-Valine + Pyruvate <=> 3-Methyl-2-oxobutanoic acid + L-Alanine (R01215, EC 2.6.1.66). Catalysed by alanine-synthesizing transaminase: HaloA020_22540.
2-Oxoglutarate <=> Succinyl-CoA. 2-Oxoglutarate + CoA + NAD+ <=> Succinyl-CoA + CO2 + NADH + H+ (R08549, EC 1.2.1.105). Catalysed by 2-oxoglutarate dehydrogenase E1 component: sucA (HaloA020_21940); dihydrolipoyl dehydrogenase: lpdG; 2-oxoglutarate dehydrogenase E2 component (dihydrolipoamide succinyltransferase): sucB (HaloA020_21950).
L-Glutamate <=> 2-Oxoglutarate. 2 L-Glutamate + NADP+ <=> L-Glutamine + 2-Oxoglutarate + NADPH + H+ (R00114, EC 1.4.1.13). Catalysed by glutamate synthase (NADPH) large chain: gltB (HaloA020_18900); glutamate synthase (NADPH) small chain: gltD (HaloA020_18910).
L-Glutamate <=> L-Glutamyl 5-phosphate. ATP + L-Glutamate <=> ADP + L-Glutamyl 5-phosphate (R00239, EC 2.7.2.11). Catalysed by glutamate 5-kinase: proB (HaloA020_14470).
L-Glutamate <=> N-Acetyl-L-glutamate. Acetyl-CoA + L-Glutamate <=> CoA + N-Acetyl-L-glutamate (R00259, EC 2.3.1.1). Catalysed by glutamate N-acetyltransferase / amino-acid N-acetyltransferase: argJ (HaloA020_33380); amino-acid N-acetyltransferase: argA (HaloA020_19300).
N-Acetyl-L-glutamate <=> N-Acetyl-L-glutamate 5-phosphate. ATP + N-Acetyl-L-glutamate <=> ADP + N-Acetyl-L-glutamate 5-phosphate (R02649, EC 2.7.2.8). Catalysed by acetylglutamate kinase: argB (HaloA020_16070).
L-Glutamate + L-Aspartate 4-semialdehyde <=> 2-Oxoglutarate + L-2,4-Diaminobutanoate (R06977, EC 2.6.1.76). Catalysed by diaminobutyrate-2-oxoglutarate transaminase: ectB (HaloA020_30380).
Uroporphyrinogen I <=> Coproporphyrinogen I. Uroporphyrinogen I <=> Coproporphyrinogen I + 4 CO2 (R04972, EC 4.1.1.37). Catalysed by uroporphyrinogen decarboxylase: hemE.
Heme <=> Heme O. Heme + H2O + trans,trans-Farnesyl diphosphate <=> Heme O + Diphosphate (R07411, EC 2.5.1.141). Catalysed by heme o synthase: cyoE (HaloA020_20740).
Heme O <=> Heme A. Heme O + H2O + 2 Acceptor <=> Heme A + 2 Reduced acceptor (R07412, EC 1.17.99.9). Catalysed by heme a synthase: HaloA020_27960.
3-Phospho-D-glycerate <=> 3-Phospho-D-glyceroyl phosphate. ATP + 3-Phospho-D-glycerate <=> ADP + 3-Phospho-D-glyceroyl phosphate (R01512, EC 2.7.2.3). Catalysed by phosphoglycerate kinase: pgk (HaloA020_12370).
3-Phospho-D-glycerate <=> 3-Phosphonooxypyruvate. 3-Phospho-D-glycerate + NAD+ <=> 3-Phosphonooxypyruvate + NADH + H+ (R01513, EC 1.1.1.95). Catalysed by D-3-phosphoglycerate dehydrogenase / 2-oxoglutarate reductase: HaloA020_08750, serA (HaloA020_09210).
L-Serine <=> Pyruvate. L-Serine <=> Pyruvate + Ammonia (R00220, EC 4.3.1.17, 4.3.1.19). Catalysed by L-serine dehydratase: sdaB_1 (HaloA020_02840), sdaB_2 (HaloA020_23450); threonine dehydratase: ilvA1 (HaloA020_12110).
L-Serine <=> O-Phospho-L-serine. O-Phospho-L-serine + H2O <=> L-Serine + Orthophosphate (R00582, EC 3.1.3.3). Catalysed by phosphoserine phosphatase: HaloA020_34460.
O-Phospho-L-serine <=> 3-Phosphonooxypyruvate. O-Phospho-L-serine + 2-Oxoglutarate <=> 3-Phosphonooxypyruvate + L-Glutamate (R04173, EC 2.6.1.52). Catalysed by phosphoserine aminotransferase: serC (HaloA020_31190).
L-Cystathionine <=> L-Homocysteine. L-Cystathionine + H2O <=> L-Homocysteine + Ammonia + Pyruvate (R01286, EC 4.4.1.13). Catalysed by cysteine-S-conjugate beta-lyase: HaloA020_15650.
L-Homocysteine <=> L-Methionine. 5-Methyltetrahydrofolate + L-Homocysteine <=> Tetrahydrofolate + L-Methionine (R00946, EC 2.1.1.13). Catalysed by 5-methyltetrahydrofolate--homocysteine methyltransferase: metH (HaloA020_30260).
2-(2'-Methylthio)ethylmalic acid <=> 3-(2'-Methylthio)ethylmalic acid (R08620, EC 4.2.1.170). Catalysed by 3-isopropylmalate/(R)-2-methylmalate dehydratase large subunit: leuC_1, leuC_2.
2-Oxo-5-methylthiopentanoic acid <=> Homomethionine. 2-Oxo-5-methylthiopentanoic acid + L-Amino acid <=> Homomethionine + 2-Oxo acid (R08622, EC 2.6.1.-). Catalysed by branched-chain amino acid aminotransferase: ilvE_1, ilvE_2.
L-Homocysteine <=> L-Methionine. 5-Methyltetrahydropteroyltri-L-glutamate + L-Homocysteine <=> Tetrahydropteroyltri-L-glutamate + L-Methionine (R04405, EC 2.1.1.14). Catalysed by 5-methyltetrahydropteroyltriglutamate--homocysteine methyltransferase: metE_1 (HaloA020_01700), metE_2 (HaloA020_04950).
D-Glycerate <=> 2-Phospho-D-glycerate. D-Glycerate + ATP <=> 2-Phospho-D-glycerate + ADP (R08572, EC 2.7.1.165). Catalysed by glycerate 2-kinase: HaloA020_05320.
2-Phospho-D-glycerate <=> Phosphoenolpyruvate. 2-Phospho-D-glycerate <=> Phosphoenolpyruvate + H2O (R00658, EC 4.2.1.11). Catalysed by enolase 1/2/3: eno (HaloA020_18940).
2-Phospho-D-glycerate <=> 3-Phospho-D-glycerate (R01518, EC 5.4.2.12). Catalysed by 2,3-bisphosphoglycerate-independent phosphoglycerate mutase: gpmI (HaloA020_12200).
Ammonia <=> L-Glutamine. L-Glutamine + H2O <=> L-Glutamate + Ammonia (R00256, EC 3.5.1.2, 6.3.5.5). Catalysed by glutaminase: glsA (HaloA020_26150); carbamoyl-phosphate synthase large subunit: carB; carbamoyl-phosphate synthase small subunit: carA.
L-Proline <=> (S)-1-Pyrroline-5-carboxylate. L-Proline + NAD+ <=> (S)-1-Pyrroline-5-carboxylate + NADH + H+ (R01248, EC 1.5.1.2). Catalysed by pyrroline-5-carboxylate reductase: proC (HaloA020_15450).
L-Proline <=> (S)-1-Pyrroline-5-carboxylate. L-Proline + NADP+ <=> (S)-1-Pyrroline-5-carboxylate + NADPH + H+ (R01251, EC 1.5.1.2). Catalysed by pyrroline-5-carboxylate reductase: proC.
L-Proline <=> (S)-1-Pyrroline-5-carboxylate. L-Proline + Quinone <=> (S)-1-Pyrroline-5-carboxylate + Hydroquinone (R01253, EC 1.5.5.2). Catalysed by RHH-type transcriptional regulator, proline utilization regulon repressor / proline dehydrogenase / delta 1-pyrroline-5-carboxylate dehydrogenase: HaloA020_25250.
ATP + Glycerol <=> ADP + sn-Glycerol 3-phosphate (R00847, EC 2.7.1.30). Catalysed by glycerol kinase: glpK1 (HaloA020_31970).
Links D-Glyceraldehyde and D-Glycerate. D-Glyceraldehyde + NAD+ + H2O <=> D-Glycerate + NADH + H+ (R01752, EC 1.2.1.3). Catalysed by aldehyde dehydrogenase (NAD+): HaloA020_10980.
CDP-diacylglycerol <=> Phosphatidylserine. CDP-diacylglycerol + L-Serine <=> CMP + Phosphatidylserine (R01800, EC 2.7.8.8). Catalysed by CDP-diacylglycerol---serine O-phosphatidyltransferase: pssA (HaloA020_05710).
Phosphatidylserine <=> Phosphatidylethanolamine. Phosphatidylserine <=> Phosphatidylethanolamine + CO2 (R02055, EC 4.1.1.65). Catalysed by phosphatidylserine decarboxylase: HaloA020_34310.
Phosphatidate <=> CDP-diacylglycerol. CTP + Phosphatidate <=> Diphosphate + CDP-diacylglycerol (R01799, EC 2.7.7.41). Catalysed by phosphatidate cytidylyltransferase: cdsA-1 (HaloA020_16320).
CDP-diacylglycerol <=> Phosphatidylcholine. CDP-diacylglycerol + Choline <=> CMP + Phosphatidylcholine (R05794, EC 2.7.8.24). Catalysed by phosphatidylcholine synthase: pcs (HaloA020_07430).
Phosphatidate <=> 1-Acyl-sn-glycerol 3-phosphate. Phosphatidate + CoA <=> 1-Acyl-sn-glycerol 3-phosphate + Acyl-CoA (R02241, EC 2.3.1.51). Catalysed by 1-acyl-sn-glycerol-3-phosphate acyltransferase: lptA (HaloA020_13230).
1,2-Diacyl-sn-glycerol <=> Phosphatidate. ATP + 1,2-Diacyl-sn-glycerol <=> ADP + Phosphatidate (R02240, EC 2.7.1.107). Catalysed by diacylglycerol kinase (ATP): dgkA (HaloA020_05120).
